Model Exported from COBRA Toolbox (emilpaulitz/PCM): MetaCyc:mevalonate pathway I (eukaryotes and bacteria)
Organism: an organism or community that the file does not name
3 reactions and 9 genes.

1. isopentenyl-diphosphate Delta3-Delta2-isomerase (R01123), EC 5.3.3.2
   [PR0101] Isopentenyl_diphosphate ⇌ Dimethylallyl_diphosphate  (chloroplast)
   Genes: LOC119992179 or LOC120007948 or lcl_NC_052253.1_prot_XP_038694770.1_25

2. acetyl-CoA:acetyl-CoA C-acetyltransferase (R00238), EC 2.3.1.16, 2.3.1.9
   2 [FA0705] CoA 2:0 [Acetyl coenzyme A] + 4 H+, proton ⇌ CoA + Acetoacetyl-CoA  (chloroplast)
   Genes: lcl_NC_052240.1_prot_XP_038712383.1_1550 or lcl_NC_052241.1_prot_XP_038713021.1_538 or lcl_NC_052253.1_prot_XP_038693918.1_285
   Note: Evidence and GPR from Uniprot or BRENDA

3. acetyl-CoA:acetoacetyl-CoA C-acetyltransferase (thioester-hydrolysing, carboxymethyl-forming) (R01978), EC 2.3.3.10
   H2O, water + [FA0705] CoA 2:0 [Acetyl coenzyme A] + Acetoacetyl-CoA → CoA + (S)-3-Hydroxy-3-methylglutaryl-CoA  (chloroplast)
   Genes: Potri.003G120300 or Potri.001G111700 or Potri.003G120400
   Note: Evidence and GPR from Uniprot or BRENDA